One subsystem of KBase model GCF_000092645.1, a genome-scale metabolic model of Thermobispora bispora DSM 43833: 4 reactions and 12 genes.
The model file names no subsystems; reactions are grouped by the subsystem or pathway that their identifiers have in BiGG, VMH, KEGG or MetaCyc, so a group may be only a fragment of its pathway.

1. glycerol:NAD+ 2-oxidoreductase, EC 1.1.1.6
   NAD + Glycerol ⇌ NADH + H+ + Glycerone  (cytosol)
   Genes: TBIS_RS03620

2. ATP:glycerol 3-phosphotransferase, EC 2.7.1.30
   ATP + Glycerol ⇌ ADP + H+ + Glycerol-3-phosphate  (cytosol)
   Genes: TBIS_RS06635

3. Glycerol:NAD+ oxidoreductase, EC 1.1.1.-, 1.1.1.1, 1.1.1.21
   NAD + Glycerol ⇌ NADH + H+ + D-Glyceraldehyde  (cytosol)
   Genes: TBIS_RS13440 and TBIS_RS10770 and TBIS_RS14345 and TBIS_RS14270

4. D-Glyceraldehyde:NAD+ oxidoreductase, EC 1.2.1.3
   H2O + NAD + D-Glyceraldehyde → NADH + 2 H+ + Glycerate  (cytosol)
   Genes: TBIS_RS01840 and TBIS_RS01835 and TBIS_RS12550 and TBIS_RS08665 and TBIS_RS03130 and TBIS_RS05195

Subsystem: Glycerolipid metabolism